One subsystem of KBase model GCF_000550805.1, a genome-scale metabolic model of Corynebacterium vitaeruminis DSM 20294: 20 reactions and 25 genes.
The model file names no subsystems; reactions are grouped by the subsystem or pathway that their identifiers have in BiGG, VMH, KEGG or MetaCyc, so a group may be only a fragment of its pathway.

1. ATP:L-aspartate 4-phosphotransferase, EC 2.7.2.4
   ATP + L-Aspartate ⇌ ADP + 4-Phospho-L-aspartate  (cytosol)
   Genes: B843_RS12415
   KEGG R00480

2. L-Aspartate-4-semialdehyde:NADP+ oxidoreductase (phosphorylating), EC 1.2.1.11
   NADPH + H+ + 4-Phospho-L-aspartate → NADP + Phosphate + L-Aspartate4-semialdehyde  (cytosol)
   Genes: B843_RS12410
   KEGG R02291

3. L-Homoserine:NAD+ oxidoreductase, EC 1.1.1.3
   NAD + L-Homoserine ⇌ NADH + H+ + L-Aspartate4-semialdehyde  (cytosol)
   Genes: B843_RS05775
   KEGG R01773

4. L-Homoserine:NADP+ oxidoreductase, EC 1.1.1.3
   NADP + L-Homoserine ⇌ NADPH + H+ + L-Aspartate4-semialdehyde  (cytosol)
   Genes: B843_RS05775
   KEGG R01775

5. ATP:(R)-glycerate 3-phosphotransferase, EC 2.7.1.31
   ATP + Glycerate ⇌ ADP + H+ + 3-Phosphoglycerate  (cytosol)
   Genes: B843_RS08725
   KEGG R01514

6. 3-Phospho-D-glycerate:NAD+ 2-oxidoreductase, EC 1.1.1.95
   NAD + 3-Phosphoglycerate ⇌ NADH + H+ + 3-Phosphonooxypyruvate  (cytosol)
   Genes: B843_RS06155
   KEGG R01513

7. 3-Phosphoserine:2-oxoglutarate aminotransferase, EC 2.6.1.52
   2-Oxoglutarate + phosphoserine ⇌ L-Glutamate + 3-Phosphonooxypyruvate  (cytosol)
   Genes: B843_RS04185
   KEGG R04173

8. ATP:L-homoserine O-phosphotransferase, EC 2.7.1.39
   ATP + L-Homoserine ⇌ ADP + H+ + O-Phospho-L-homoserine  (cytosol)
   Genes: B843_RS05780
   KEGG R01771

9. O-phospho-L-homoserine phosphate-lyase (adding water;L-threonine-forming), EC 4.2.3.1, 4.2.99.2
   H2O + O-Phospho-L-homoserine → Phosphate + L-Threonine  (cytosol)
   Genes: B843_RS09355
   KEGG R01466

10. L-threonine ammonia-lyase (2-oxobutanoate-forming), EC 4.3.1.19
   L-Threonine → NH3 + 2-Oxobutyrate  (cytosol)
   Genes: B843_RS08915
   KEGG R00996

11. L-threonine acetaldehyde-lyase (glycine-forming), EC 4.1.2.5
   L-Threonine ⇌ Glycine + Acetaldehyde  (cytosol)
   Genes: B843_RS00375
   KEGG R00751

12. 5,10-Methylenetetrahydrofolate:glycine hydroxymethyltransferase, EC 2.1.2.1
   H2O + Glycine + 5-10-Methylenetetrahydrofolate ⇌ L-Serine + Tetrahydrofolate  (cytosol)
   Genes: B843_RS05030
   KEGG R00945

13. L-serine ammonia-lyase, EC 4.2.1.13, 4.3.1.17, 4.3.1.19
   L-Serine → NH3 + Pyruvate  (cytosol)
   Genes: B843_RS07745
   KEGG R00220

14. L-serine hydro-lyase [adding 1-C-(indol-3-yl)glycerol 3-phosphate; L-tryptophan and glyceraldehyde-3-phosphate-forming], EC 4.2.1.20
   L-Serine + Indoleglycerol phosphate → H2O + L-Tryptophan + Glyceraldehyde3-phosphate  (cytosol)
   Genes: B843_RS12965 and B843_RS12935 and B843_RS12960
   KEGG R02722

15. S-aminomethyldihydrolipoylprotein:(6S)-tetrahydrofolate aminomethyltransferase (ammonia-forming), EC 2.1.2.10
   Tetrahydrofolate + S-Aminomethyldihydrolipoylprotein → NH3 + 5-10-Methylenetetrahydrofolate + Dihydrolipolprotein  (cytosol)
   Genes: B843_RS09270 and B843_RS09275
   KEGG R04125

16. dihydrolipoylprotein:NAD+ oxidoreductase, EC 1.8.1.4
   NAD + Dihydrolipolprotein ⇌ NADH + H+ + Lipoylprotein  (cytosol)
   Genes: (B843_RS02895 and B843_RS01735) or (B843_RS09265 and B843_RS09275) or B843_RS09275
   KEGG R03815

17. glycine:lipoylprotein oxidoreductase (decarboxylating and acceptor-aminomethylating), EC 1.4.4.2
   Glycine + H+ + Lipoylprotein → CO2 + S-Aminomethyldihydrolipoylprotein  (cytosol)
   Genes: B843_RS09265
   KEGG R03425

18. glycine:oxygen oxidoreductase (deaminating), EC 1.4.3.19, 1.4.3.2, 1.4.3.3
   H2O + O2 + Glycine → NH3 + H2O2 + Glyoxalate  (cytosol)
   Genes: B843_RS08570
   KEGG R00366

19. O-phospho-L-serine phosphohydrolase, EC 3.1.3.3
   H2O + phosphoserine → Phosphate + L-Serine  (cytosol)
   Genes: B843_RS10675 and B843_RS01860 and B843_RS01545
   KEGG R00582

20. L-cystathionine cysteine-lyase (deaminating; 2-oxobutanoate-forming), EC 4.4.1.1
   H2O + Cystathionine → NH3 + L-Cysteine + 2-Oxobutyrate  (cytosol)
   Genes: B843_RS10140
   KEGG R01001

Genes: B843_RS07745, B843_RS02895, B843_RS01735, B843_RS09265, B843_RS09275, B843_RS12415, B843_RS08725, B843_RS05030, B843_RS08570, B843_RS05775, B843_RS12410, B843_RS08915, B843_RS05780, B843_RS10675, B843_RS01860, B843_RS01545, B843_RS09355, B843_RS06155, B843_RS09270, B843_RS10140, B843_RS00375, B843_RS12965, B843_RS12935, B843_RS12960, B843_RS04185

Subsystem: Glycine, serine and threonine metabolism